One subsystem of SRR9220675.asm1 (Gibbons-Lab/2021_microbiome_course_data), a genome-scale metabolic model of an organism or community that the file does not name: 66 reactions and 2 genes.
The model file names no subsystems; reactions are grouped by the subsystem or pathway that their identifiers have in BiGG, VMH, KEGG or MetaCyc, so a group may be only a fragment of its pathway.

- (R)-Propane-1,2-diol [extracellular space] ⇌ (R)-Propane-1,2-diol [periplasm]. (R)-Propane-1,2-diol transport via diffusion (extracellular to periplasm), no gene assigned.
- L-alanine-D-glutamate-meso-2,6-diaminoheptanedioate-D-alanine [extracellular space] ⇌ L-alanine-D-glutamate-meso-2,6-diaminoheptanedioate-D-alanine [periplasm]. LalaDgluMdapDala (pentapeptide) transport via diffusion (extracellular to periplasm), no gene assigned.
- N-Acetyl-D-glucosamine [extracellular space] ⇌ N-Acetyl-D-glucosamine [periplasm]. N-Acetyl-D-glucosamine transport via diffusion (extracellular to periplasm), no gene assigned.
- N-Acetyl-D-mannosamine [extracellular space] ⇌ N-Acetyl-D-mannosamine [periplasm]. N-acetyl-D-mannosamine transport via diffusion (extracellular to periplasm), no gene assigned.
- Adenine [extracellular space] ⇌ Adenine [periplasm]. Adenine transport via diffusion (extracellular to periplasm), no gene assigned.
- 2-Aminoethylphosphonate [extracellular space] ⇌ 2-Aminoethylphosphonate [periplasm]. AEP transport via diffusion extracellular to periplasm, no gene assigned.
- Agmatine [extracellular space] ⇌ Agmatine [periplasm]. Agmatine transport via diffusion (extracellular to periplasm), no gene assigned.
- D-Alanyl-D-alanine [extracellular space] ⇌ D-Alanyl-D-alanine [periplasm]. D-alanyl-D-alanine (DalaDala) transport via diffusion (extracellular to periplasm), no gene assigned.
- L-Alanine [extracellular space] ⇌ L-Alanine [periplasm]. L-alanine transport via diffusion (extracellular to periplasm), no gene assigned.
- D-Allose [extracellular space] ⇌ D-Allose [periplasm]. Allose transport via diffusion (extracellular to periplasm), no gene assigned.
- Arbutin [extracellular space] → Arbutin [periplasm]. Arbutin transport via diffusion (extracellular to periplasm), no gene assigned.
- L-Arginine [extracellular space] ⇌ L-Arginine [periplasm]. L-arginine transport via diffusion (extracellular to periplasm), no gene assigned.
- L-Asparagine [extracellular space] ⇌ L-Asparagine [periplasm]. L-asparagine transport via diffusion (extracellular to periplasm), no gene assigned.
- Calcium [extracellular space] ⇌ Calcium [periplasm]. Calcium (Ca+2) transport via diffusion (extracellular to periplasm) (EC 3.6.3.8), no gene assigned.
- Cadmium [extracellular space] ⇌ Cadmium [periplasm]. Cadmium (Cd+2) transport via diffusion (extracellular to periplasm), no gene assigned.
- N,N'-diacetylchitobiose [extracellular space] ⇌ N,N'-diacetylchitobiose [periplasm]. Chitobiose transport via diffusion (extracellular to periplasm), no gene assigned.
- Cellobiose [extracellular space] ⇌ Cellobiose [periplasm]. Cellobiose transport transport via diffusion extracellular to periplasm, no gene assigned.
- Chloride [extracellular space] ⇌ Chloride [periplasm]. Chloride (Cl-1) transport via diffusion (extracellular to periplasm), no gene assigned.
- Chloramphenicol [extracellular space] ⇌ Chloramphenicol [periplasm]. Chloramphenicol transport via diffusion (extracellular to periplasm), no gene assigned.
- CO2 [extracellular space] ⇌ CO2 [periplasm]. CO2 transport via diffusion (extracellular to periplasm), spontaneous (no gene).
- L-Carnitine [extracellular space] ⇌ L-Carnitine [periplasm]. L-carnitine transport via diffusion (extracellular to periplasm), no gene assigned.
- 1,5-Diaminopentane [extracellular space] ⇌ 1,5-Diaminopentane [periplasm]. 1,5-Diaminopentane transport via diffusion (extracellular to periplasm), no gene assigned.
- D Arabinose [extracellular space] ⇌ D Arabinose [periplasm]. D-arabinose transport via diffusion (extracellular to periplasm), no gene assigned.
- 2-Dehydro-3-deoxy-D-gluconate [extracellular space] ⇌ 2-Dehydro-3-deoxy-D-gluconate [periplasm]. 2-dehydro-3-deoxy-D-gluconate transport via diffusion (extracellular to periplasm), no gene assigned.
- Dimethyl sulfoxide [extracellular space] ⇌ Dimethyl sulfoxide [periplasm]. Dimethyl sulfoxide transport via diffusion (extracellular to periplasm), no gene assigned.
- Dimethyl sulfide [extracellular space] ⇌ Dimethyl sulfide [periplasm]. Dimethyl sulfide transport via diffusion (extracellular to periplasm), no gene assigned.
- Fe2+ [extracellular space] ⇌ Fe2+ [periplasm]. Iron (II) transport via diffusion (extracellular to periplasm), encoded by k141_4_13.
- D-Fructose [extracellular space] ⇌ D-Fructose [periplasm]. D-fructose transport via diffusion (extracellular to periplasm), no gene assigned.
- D-Glucosamine [extracellular space] ⇌ D-Glucosamine [periplasm]. D-glucosamine transport via diffusion (extracellular to periplasm), no gene assigned.
- D-Glucuronate [extracellular space] ⇌ D-Glucuronate [periplasm]. D-glucuronat transport via diffusion (extracellular to periplasm), no gene assigned.
- L-Glutamine [extracellular space] ⇌ L-Glutamine [periplasm]. L-glutamine transport via diffusion (extracellular to periplasm), no gene assigned.
- Glycerol 3-phosphate [extracellular space] ⇌ Glycerol 3-phosphate [periplasm]. Glycerol-3-phosphate transport via diffusion (extracellular to periplasm), no gene assigned.
- H2O [extracellular space] ⇌ H2O [periplasm]. H2O transport via diffusion (extracellular to periplasm), spontaneous (no gene).
- Hydrogen sulfide [extracellular space] ⇌ Hydrogen sulfide [periplasm]. H2s transport via diffusion (extracellular to periplasm), no gene assigned.
- Hydrogen [extracellular space] ⇌ Hydrogen [periplasm]. Hydrogen transport via diffusion (extracellular to periplasm), encoded by k141_2_45.
- L-Histidine [extracellular space] ⇌ L-Histidine [periplasm]. L-histidine transport via diffusion (extracellular to periplasm), no gene assigned.
- L-Isoleucine [extracellular space] ⇌ L-Isoleucine [periplasm]. L-isoleucine transport via diffusion (extracellular to periplasm), no gene assigned.
- L-alanine-L-glutamate [extracellular space] ⇌ L-alanine-L-glutamate [periplasm]. L-alanyl-L-glutamate transport via diffusion (extracellular to periplasm), no gene assigned.
- L-Lysine [extracellular space] ⇌ L-Lysine [periplasm]. L-lysine transport via diffusion (extracellular to periplasm), no gene assigned.
- 2(alpha-D-Mannosyl)-D-glycerate [extracellular space] ⇌ 2(alpha-D-Mannosyl)-D-glycerate [periplasm]. 2-O-alpha-mannosyl-D-glycerate transport via diffusion (extracellular to periplasm), no gene assigned.
- D-Mannose [extracellular space] ⇌ D-Mannose [periplasm]. D-mannose transport via diffusion (extracellular to periplasm), no gene assigned.
- Melibiose [extracellular space] ⇌ Melibiose [periplasm]. Melibiose transport via diffusion (extracellular to periplasm), no gene assigned.
- L-Methionine [extracellular space] ⇌ L-Methionine [periplasm]. L-methionine transport via diffusion (extracellular to periplasm), no gene assigned.
- Magnesium [extracellular space] ⇌ Magnesium [periplasm]. Magnesium (Mg+2) transport via diffusion (extracellular to periplasm), no gene assigned.
- Ammonium [extracellular space] ⇌ Ammonium [periplasm]. Ammonia transport via diffusion (extracellular to periplasm), spontaneous (no gene).
- Nitrate [extracellular space] ⇌ Nitrate [periplasm]. Nitrate transport via diffusion (extracellular to periplasm), no gene assigned.
- O2 [extracellular space] ⇌ O2 [periplasm]. Oxygen transport via diffusion (extracellular to periplasm), spontaneous (no gene).
- Ornithine [extracellular space] ⇌ Ornithine [periplasm]. Ornithine transport via diffusion (extracellular to periplasm), no gene assigned.
- Phenylacetaldehyde [extracellular space] ⇌ Phenylacetaldehyde [periplasm]. Phenethylacetaldehyde transport via diffusion (extracellular to periplasm), no gene assigned.
- Phenethylamine [extracellular space] ⇌ Phenethylamine [periplasm]. Phenethylamine transport via diffusion (extracellular to periplasm), no gene assigned.
- L-Prolinylglycine [extracellular space] ⇌ L-Prolinylglycine [periplasm]. L-Prolinylglycine transport via diffusion (extracellular to periplasm), no gene assigned.
- L-Proline [extracellular space] ⇌ L-Proline [periplasm]. L-proline transport via diffusion (extracellular to periplasm), no gene assigned.
- Raffinose [extracellular space] ⇌ Raffinose [periplasm]. Raffinose transport transport via diffusion extracellular to periplasm, no gene assigned.
- D-Ribose [extracellular space] ⇌ D-Ribose [periplasm]. Ribose transport via diffusion (extracellular to periplasm), no gene assigned.
- Selenate [extracellular space] ⇌ Selenate [periplasm]. Selenate transport via diffusion (extracellular to periplasm), no gene assigned.
- L-Serine [extracellular space] ⇌ L-Serine [periplasm]. L-serine transport via diffusion (extracellular to periplasm), no gene assigned.
- Selenite [extracellular space] ⇌ Selenite [periplasm]. Selenite transport via diffusion (extracellular to periplasm), no gene assigned.
- Sulfate [extracellular space] ⇌ Sulfate [periplasm]. Sulfate transport via diffusion (extracellular to periplasm), no gene assigned.
- Sucrose [extracellular space] ⇌ Sucrose [periplasm]. Sucrose transport transport via diffusion (extracellular to periplasm), no gene assigned.
- D-Tagatose [extracellular space] ⇌ D-Tagatose [periplasm]. D Tagatose transport via diffusion extracellular to periplasm, no gene assigned.
- Tetrathionate [extracellular space] ⇌ Tetrathionate [periplasm]. Tetrathionate transport via diffusion extracellular to periplasm, no gene assigned.
- L-Threonine [extracellular space] ⇌ L-Threonine [periplasm]. L-threonine transport via diffusion (extracellular to periplasm), no gene assigned.
- Trimethylamine N-oxide [extracellular space] ⇌ Trimethylamine N-oxide [periplasm]. Trimethylamine N-oxide transport via diffusion (extracellular to periplasm), no gene assigned.
- Trimethylamine [extracellular space] ⇌ Trimethylamine [periplasm]. Trimethylamine transport via diffusion (extracellular to periplasm), no gene assigned.
- Trehalose [extracellular space] ⇌ Trehalose [periplasm]. Trehalose transport via diffusion (extracellular to periplasm), no gene assigned.
- L-Valine [extracellular space] ⇌ L-Valine [periplasm]. L-valine transport via diffusion (extracellular to periplasm), no gene assigned.

Subsystem: Transport, Outer Membrane Porin